Cardiolipin Biosynthesis CL(13:0/a-13:0/a-13:0/21:0) (SMP0196197)

Organism: Homo sapiens
Category: Metabolic

Summary:
Cardiolipin (CL) is an important component of the inner mitochondrial membrane where it constitutes about 20% of the total lipid composition. It is essential for the optimal function of numerous enzymes that are involved in mitochondrial energy metabolism (Wikipedia). Cardiolipin biosynthesis occurs mainly in the mitochondria, but there also exists an alternative synthesis route for CDP-diacylglycerol that takes place in the endoplasmic reticulum. This second route may supplement this pathway. All membrane-localized enzymes are coloured dark green in the image. First, dihydroxyacetone phosphate (or glycerone phosphate) from glycolysis is used by the cytosolic enzyme glycerol-3-phosphate dehydrogenase [NAD(+)] to synthesize sn-glycerol 3-phosphate. Second, the mitochondrial outer membrane enzyme glycerol-3-phosphate acyltransferase esterifies an acyl-group to the sn-1 position of sn-glycerol 3-phosphate to form 1-acyl-sn-glycerol 3-phosphate (lysophosphatidic acid or LPA). Third, the enzyme 1-acyl-sn-glycerol-3-phosphate acyltransferase converts LPA into phosphatidic acid (PA or 1,2-diacyl-sn-glycerol 3-phosphate) by esterifying an acyl-group to the sn-2 position of the glycerol backbone. PA is then transferred to the inner mitochondrial membrane to continue cardiolipin synthesis. Fourth, magnesium-dependent phosphatidate cytidylyltransferase catalyzes the conversion of PA into CDP-diacylglycerol. Fifth, CDP-diacylglycerol--glycerol-3-phosphate 3-phosphatidyltransferase synthesizes phosphatidylglycerophosphate (PGP). Sixth, phosphatidylglycerophosphatase and protein-tyrosine phosphatase dephosphorylates PGP to form phosphatidylglycerol (PG). Last, cardiolipin synthase catalyzes the synthesis of cardiolipin by transferring a phosphatidyl group from a second CDP-diacylglycerol to PG. It requires a divalent metal cation cofactor.

Proteins:
Glycerol-3-phosphate dehydrogenase [NAD(+)], cytoplasmic (GPD1, P21695); 1-Acyl-sn-glycerol-3-phosphate acyltransferase epsilon (AGPAT5, Q9NUQ2); Phosphatidate cytidylyltransferase 2 (CDS2, O95674); CDP-diacylglycerol--glycerol-3-phosphate 3-phosphatidyltransferase, mitochondrial (PGS1, Q32NB8); Phosphatidylglycerophosphatase and protein-tyrosine phosphatase 1 (PTPMT1, Q8WUK0); Cardiolipin synthase (CRLS1, Q9UJA2); Glycerol-3-phosphate acyltransferase

Genes in the diagram:
GPAM

Metabolites:
Anteisotridecanoyl-CoA; Coenzyme A; Cytidine monophosphate; Cytidine triphosphate; Dihydroxyacetone phosphate; Glycerol 3-phosphate; Hydrogen Ion; NAD; NADH; PG(16:0/16:0); Phosphate; Pyrophosphate; Tridecanoyl-CoA; Water

Reactions among these elements:
1. Dihydroxyacetone phosphate + NADH => Glycerol 3-phosphate + NAD; catalyst: Glycerol-3-phosphate dehydrogenase [NAD(+)], cytoplasmic (GPD1)

References:
PMID 16678169, PMID 21173190, PMID 22409430, PMID 18238778, PMID 16460752, PMID 24549054, PMID 7772607, PMID 14702039, PMID 17974005